One subsystem of Path2Models BMID000000142740, a genome-scale metabolic model of Bacillus thuringiensis serovar thuringiensis str. IS5056: 23 reactions and 44 genes.
The model assigns no subsystems; reactions are grouped by the KEGG pathway of their KEGG reaction, so a group may be only a fragment of its pathway. Arrows are two-way because the pipeline did not curate directions.

1. D-fructose-1,6-bisphosphate D-glyceraldehyde-3-phosphate-lyase (glycerone-phosphate-forming), EC 4.1.2.13
   D-fructofuranose 1,6-bisphosphate(4-) <-> D-glyceraldehyde 3-phosphate + glycerone phosphate  (intracellular)
   Genes: H175_ch5464
   KEGG R01068, R01070

2. ATP:glycerone phosphotransferase, EC 2.7.1.29
   H(+) + ADP + glycerone phosphate <-> ATP + glycerone  (intracellular)
   Genes: H175_ch0923 or H175_ch0925
   KEGG R01011

3. ATP:D-fructose-6-phosphate 1-phosphotransferase, EC 2.7.1.11
   H(+) + D-fructofuranose 1,6-bisphosphate(4-) + ADP <-> ATP + beta-D-fructofuranose 6-phosphate(2-)  (intracellular)
   Genes: H175_ch4693 or H175_ch5103 or H175_ch5462
   KEGG R00756, R04779

4. D-Fructose-1,6-bisphosphate 1-phosphohydrolase, EC 3.1.3.11
   H2O + D-fructofuranose 1,6-bisphosphate(4-) <-> beta-D-fructofuranose 6-phosphate(2-) + phosphate  (intracellular)
   Genes: H175_ch5103 or H175_ch5462 or H175_ch4693
   KEGG R00762, R04780

5. 3-Phosphoserine:2-oxoglutarate aminotransferase, EC 2.6.1.52
   2-oxoglutarate + O-phospho-L-serine <-> 3-phospho-hydroxypyruvate + L-glutamate  (intracellular)
   Genes: H175_ch3251
   KEGG R04173

6. 3-Phospho-D-glycerate:NAD+ 2-oxidoreductase, EC 1.1.1.95
   H(+) + NADH(2-) + 3-phospho-hydroxypyruvate <-> 3-phospho-D-glycerate + NAD(+)  (intracellular)
   Genes: H175_ch3250
   KEGG R01513

7. 2-Phospho-D-glycerate 2,3-phosphomutase, EC 5.4.2.1, 5.4.2.4
   3-phospho-D-glycerate <-> 2-phospho-D-glycerate  (intracellular)
   Genes: H175_ch1645 or H175_ch2012 or H175_ch2047 or H175_ch2433 or H175_ch3467 or H175_ch3746 or H175_ch5112 or H175_ch5246
   KEGG R01518

8. 2-phospho-D-glycerate hydro-lyase (phosphoenolpyruvate-forming), EC 4.2.1.11
   H2O + phosphoenolpyruvate <-> 2-phospho-D-glycerate  (intracellular)
   Genes: H175_ch5245
   KEGG R00658

9. (S)-malate:NAD+ oxidoreductase, EC 1.1.1.299, 1.1.1.37, 1.1.1.38
   H(+) + NADH(2-) + oxaloacetate <-> NAD(+) + (S)-malate  (intracellular)
   Genes: H175_ch4686
   KEGG R00342

10. Formate:NAD+ oxidoreductase, EC 1.2.1.2
   formate + NAD(+) <-> NADH(2-) + CO(2)  (intracellular)
   Genes: H175_ch0515 or H175_ch3575
   KEGG R00519

11. pyruvate:ferredoxin 2-oxidoreductase (CoA-acetylating), EC 1.2.7.-, 1.2.7.1
   H(+) + CO(2) + reduced ferredoxin + acetyl-CoA(4-) <-> CoA + oxidized ferredoxin + pyruvate  (intracellular)
   Genes: H175_ch0433 or H175_ch2814 or H175_ch2815 or H175_ch2816 or H175_ch2817 or H175_ch4037 or H175_ch4038 or H175_ch4039 or H175_ch4040 or H175_ch4245
   KEGG R01196

12. ATP:pyruvate,water phosphotransferase, EC 2.7.9.2
   H2O + pyruvate + ATP <-> 2 H(+) + AMP + phosphoenolpyruvate + phosphate  (intracellular)
   Genes: H175_ch3303 or H175_ch4692
   KEGG R00199

13. phosphate:oxaloacetate carboxy-lyase (adding phosphate;phosphoenolpyruvate-forming), EC 4.1.1.31
   H(+) + oxaloacetate + phosphate <-> CO(2) + H2O + phosphoenolpyruvate  (intracellular)
   Genes: H175_ch4867
   KEGG R00345

14. formate:NADP+ oxidoreductase, EC 1.2.1.2, 1.2.1.43
   formate + NADP(+) <-> CO(2) + NADPH  (intracellular)
   Genes: H175_ch0515 or H175_ch3575
   KEGG R00134

15. methanol:NAD+ oxidoreductase, EC 1.1.1.244
   H(+) + NADH(2-) + formaldehyde <-> methanol + NAD(+)  (intracellular)
   Genes: H175_ch0826 or H175_ch1105 or H175_ch3056 or H175_ch4882
   KEGG R00605

16. Methanol:oxygen oxidereductase, EC 1.1.3.13
   hydrogen peroxide + formaldehyde <-> methanol + dioxygen  (intracellular)
   Genes: H175_ch0826 or H175_ch1105 or H175_ch3056 or H175_ch4882
   KEGG R00608

17. methanol:ferricytochrome-c oxidoreductase, EC 1.1.2.7
   2 H(+) + 2 ferrocytochrome c + formaldehyde <-> methanol + 2 ferricytochrome c  (intracellular)
   Genes: H175_ch0826 or H175_ch1105 or H175_ch3056 or H175_ch4882
   KEGG R01146

18. acetyl-CoA:phosphate acetyltransferase, EC 2.3.1.8
   CoA + acetyl phosphate(2-) <-> acetyl-CoA(4-) + phosphate  (intracellular)
   Genes: H175_ch5518
   KEGG R00230

19. Acetate:CoA ligase (AMP-forming), EC 6.2.1.1
   diphosphate(3-) + AMP + acetyl-CoA(4-) <-> CoA + acetate + ATP  (intracellular)
   Genes: H175_ch2515 or H175_ch4742 or H175_ch4760
   KEGG R00235

20. ATP:acetate phosphotransferase, EC 2.7.2.1, 2.7.2.15
   acetyl phosphate(2-) + ADP <-> acetate + ATP  (intracellular)
   Genes: H175_ch4734
   KEGG R00315

21. 5,10-Methylenetetrahydrofolate:glycine hydroxymethyltransferase, EC 2.1.2.1
   (6R)-5,10-methylenetetrahydrofolate + H2O + glycine <-> L-serine + (6S)-5,6,7,8-tetrahydrofolate  (intracellular)
   Genes: H175_ch5445 or H175_ch4310
   KEGG R00945

22. 5,10-methylenetetrahydromethanopterin:glycine hydroxymethyltransferase, EC 2.1.2.-, 2.1.2.1
   H2O + glycine + 5,10-methylenetetrahydromethanopterin(3-) <-> L-serine + 5,6,7,8-tetrahydromethanopterin(3-)  (intracellular)
   Genes: H175_ch5445
   KEGG R09099

23. L-Serine:glyoxylate aminotransferase, EC 2.6.1.45
   L-serine + glyoxylate <-> glycine + 3-hydroxypyruvate  (intracellular)
   Genes: H175_ch5445
   KEGG R00588

Subsystem: Methane metabolism